Thiamine metabolism in Streptococcus agalactiae STIR CD 17
Subsystem of AGORA2 Streptococcus agalactiae STIR CD 17, a genome-scale metabolic model of Streptococcus agalactiae STIR CD 17, version 2.01. It holds 9 reactions and 9 genes.

1. tRNA uracil 4-sulfurtransferase (THII)
   Adenylyl-[ThiS protein] + S-sulfanylcysteine-[IscS protein] + NADPH <-> AMP + HS-[IscS protein] + NADP+ + Thiocarboxy-[ThiS protein]  (cytosol)
   Genes: 1097670.3.495_21.peg

2. thiazole phosphate synthesis (THZPSN)
   ATP + L-cysteine + 1-deoxy-D-xylulose 5-phosphate + L-tyrosine -> 4-Hydroxy-benzyl alcohol + 4-Methyl-5-(2-phosphoethyl)-thiazole + L-alanine + AMP + CO2 + H2O + H+ + Diphosphate  (cytosol)
   Genes: unknown genes and M3M_RS14720

3. thiamine-phosphate diphosphorylase (TMPPP), EC 2.5.1.3
   2-Methyl-4-amino-5-hydroxymethylpyrimidine diphosphate + 4-Methyl-5-(2-phosphoethyl)-thiazole + H+ -> Diphosphate + Thiamin monophosphate  (cytosol)
   Genes: M3M_RS13680

4. Thiamine-phosphate diphosphorylase (TMPPP_1)
   2-Methyl-4-amino-5-hydroxymethylpyrimidine diphosphate + 4-Methyl-5-[2-(phosphonooxy)ethyl]-1,3-thiazole-2-carboxylate + 2 H+ <-> CO2 + Diphosphate + Thiamin monophosphate  (cytosol)
   Genes: 1097670.3.635_5.peg

5. Thiamin Pyrophosphokinase (Ec 2.7.6.2) (TMDPK)
   ATP + Thiamin -> AMP + H+ + Thiamine diphosphate  (cytosol)
   Genes: M3M_RS12530

6. thiaminase (TMN), EC 3.5.99.2
   H2O + Thiamin -> 4-Amino-5-hydroxymethyl-2-methylpyrimidine + 4-Methyl-5-(2-hydroxyethyl)-thiazole + H+  (cytosol)
   Genes: M3M_RS13665

7. hydroxymethylpyrimidine kinase (ATP) (HMPK1), EC 2.7.1.49
   4-Amino-5-hydroxymethyl-2-methylpyrimidine + ATP -> 4-Amino-2-methyl-5-phosphomethylpyrimidine + ADP + H+  (cytosol)
   Genes: M3M_RS13670

8. phosphomethylpyrimidine kinase (PMPK), EC 2.7.4.7
   4-Amino-2-methyl-5-phosphomethylpyrimidine + ATP -> 2-Methyl-4-amino-5-hydroxymethylpyrimidine diphosphate + ADP  (cytosol)
   Genes: 1097670.3.633_18.peg

9. hydroxyethylthiazole kinase (HETZK), EC 2.7.1.50
   4-Methyl-5-(2-hydroxyethyl)-thiazole + ATP -> 4-Methyl-5-(2-phosphoethyl)-thiazole + ADP + H+  (cytosol)
   Genes: M3M_RS13675